# Microbial metabolism in diverse environments - Chelatococcus daeguensis (part 2 of 2)
KEGG pathway cdq01120
Organism: Chelatococcus daeguensis (Prokaryotes > Bacteria > Alphaproteobacteria > Chelatococcus)
Derived from the reference map by orthology, which does not show that the pathway is active here.

## Further reactions
Succinate semialdehyde <=> Succinate. Succinate semialdehyde + NADP+ + H2O <=> Succinate + NADPH + H+ (R00714, EC 1.2.1.16, 1.2.1.79). Catalysed by succinate-semialdehyde dehydrogenase / glutarate-semialdehyde dehydrogenase: gabD.
(S)-3-Hydroxybutanoyl-CoA <=> Acetoacetyl-CoA. (S)-3-Hydroxybutanoyl-CoA + NADP+ <=> Acetoacetyl-CoA + NADPH + H+ (R01976, EC 1.1.1.157). Catalysed by 3-hydroxybutyryl-CoA dehydrogenase: BOQ54_04295.
3-Methyl-cis,cis-hexadienedioate <=> 3-Methylmuconolactone (R09229, EC 5.5.1.1). Catalysed by muconate cycloisomerase: BOQ54_02980.
L-Glutamate <=> L-Glutamine. 2 L-Glutamate + NADP+ <=> L-Glutamine + 2-Oxoglutarate + NADPH + H+ (R00114, EC 1.4.1.13). Catalysed by glutamate synthase (NADPH) large chain: BOQ54_14105; glutamate synthase (NADPH) small chain: gltD.
L-Glutamate <=> 2-Oxoglutarate. L-Glutamate + NAD+ + H2O <=> 2-Oxoglutarate + Ammonia + NADH + H+ (R00243, EC 1.4.1.2). Catalysed by glutamate dehydrogenase: BOQ54_02160.
2-Oxoglutarate <=> Succinyl-CoA. 2-Oxoglutarate + CoA + NAD+ <=> Succinyl-CoA + CO2 + NADH + H+ (R08549, EC 1.2.1.105). Catalysed by 2-oxoglutarate dehydrogenase E1 component: BOQ54_01945; dihydrolipoyl dehydrogenase: BOQ54_01935, BOQ54_09400, BOQ54_12935; 2-oxoglutarate dehydrogenase E2 component (dihydrolipoamide succinyltransferase): BOQ54_01940.
4-Aminobutanoate <=> Succinate semialdehyde. 4-Aminobutanoate + 2-Oxoglutarate <=> Succinate semialdehyde + L-Glutamate (R01648, EC 2.6.1.19). Catalysed by 4-aminobutyrate aminotransferase: BOQ54_17640.
L-Glutamate <=> L-Glutamyl-tRNA(Glu). tRNA(Glu) + L-Glutamate + ATP <=> L-Glutamyl-tRNA(Glu) + Diphosphate + AMP (R05578, EC 6.1.1.17). Catalysed by glutamyl-tRNA synthetase: BOQ54_07085, BOQ54_09275.
5-Aminolevulinate <=> Porphobilinogen. 2 5-Aminolevulinate <=> Porphobilinogen + 2 H2O (R00036, EC 4.2.1.24). Catalysed by porphobilinogen synthase: BOQ54_08070.
Porphobilinogen <=> Hydroxymethylbilane. 4 Porphobilinogen + H2O <=> Hydroxymethylbilane + 4 Ammonia (R00084, EC 2.5.1.61). Catalysed by hydroxymethylbilane synthase: BOQ54_02075.
Hydroxymethylbilane <=> Uroporphyrinogen III. Hydroxymethylbilane <=> Uroporphyrinogen III + H2O (R03165, EC 4.2.1.75). Catalysed by uroporphyrinogen-III synthase: BOQ54_02080.
Uroporphyrinogen III <=> Precorrin 2. 2 S-Adenosyl-L-methionine + Uroporphyrinogen III <=> 2 S-Adenosyl-L-homocysteine + Precorrin 2 (R03194, EC 2.1.1.107). Catalysed by uroporphyrin-III C-methyltransferase / precorrin-2 dehydrogenase / sirohydrochlorin ferrochelatase: BOQ54_07240, BOQ54_15750; uroporphyrin-III C-methyltransferase: BOQ54_02640.
Precorrin 2 <=> Sirohydrochlorin. Precorrin 2 + NAD+ <=> Sirohydrochlorin + NADH + H+ (R03947, EC 1.3.1.76). Catalysed by uroporphyrin-III C-methyltransferase / precorrin-2 dehydrogenase / sirohydrochlorin ferrochelatase: BOQ54_07240, BOQ54_15750.
3-Phospho-D-glycerate <=> 3-Phosphonooxypyruvate. 3-Phospho-D-glycerate + NAD+ <=> 3-Phosphonooxypyruvate + NADH + H+ (R01513, EC 1.1.1.95). Catalysed by D-3-phosphoglycerate dehydrogenase / 2-oxoglutarate reductase: BOQ54_13580.
Glycerone phosphate <=> Methylglyoxal. Glycerone phosphate <=> Methylglyoxal + Orthophosphate (R01016, EC 4.2.3.3). Catalysed by methylglyoxal synthase: BOQ54_16595.
D-Ribose 5-phosphate <=> 5-Phospho-alpha-D-ribose 1-diphosphate. ATP + D-Ribose 5-phosphate <=> AMP + 5-Phospho-alpha-D-ribose 1-diphosphate (R01049, EC 2.7.6.1). Catalysed by ribose-phosphate pyrophosphokinase: BOQ54_09170, BOQ54_13735.
N6-Hydroxy-L-lysine <=> N6-Acetyl-N6-hydroxy-L-lysine. Acetyl-CoA + N6-Hydroxy-L-lysine <=> CoA + N6-Acetyl-N6-hydroxy-L-lysine (R03168, EC 2.3.1.102). Catalysed by acetyl CoA:N6-hydroxylysine acetyl transferase: BOQ54_19195.
D-Lysine <=> 6-Amino-2-oxohexanoate. D-Lysine + 2-Oxo acid <=> 6-Amino-2-oxohexanoate + D-Amino acid (R02851, EC 2.6.1.21). Catalysed by D-alanine transaminase: BOQ54_15585.
L-Serine <=> O-Acetyl-L-serine. L-Serine + Acetyl-CoA <=> O-Acetyl-L-serine + CoA (R00586, EC 2.3.1.30). Catalysed by serine O-acetyltransferase: BOQ54_11710.
Hydrogen sulfide + O-Acetyl-L-serine <=> Acetate + L-Cysteine. O-Acetyl-L-serine + Hydrogen sulfide <=> L-Cysteine + Acetate (R00897, EC 2.5.1.47). Catalysed by cysteine synthase: BOQ54_00495, BOQ54_04190, BOQ54_09555, BOQ54_12275.
L-Serine <=> 5,10-Methylenetetrahydromethanopterin. L-Serine + 5,6,7,8-Tetrahydromethanopterin <=> 5,10-Methylenetetrahydromethanopterin + Glycine + H2O (R09099, EC 2.1.2.1). Catalysed by glycine hydroxymethyltransferase: glyA.
2-Phospho-D-glycerate <=> 3-Phospho-D-glycerate (R01518, EC 5.4.2.11). Catalysed by 2,3-bisphosphoglycerate-dependent phosphoglycerate mutase: BOQ54_16720.
alpha-D-Glucose 6-phosphate <=> beta-D-Fructose 6-phosphate (R02740, EC 5.3.1.9). Catalysed by glucose-6-phosphate isomerase: BOQ54_05375.
Homogentisate <=> 4-Maleylacetoacetate. Homogentisate + Oxygen <=> 4-Maleylacetoacetate (R02519, EC 1.13.11.5). Catalysed by homogentisate 1,2-dioxygenase: BOQ54_10175, BOQ54_19110.
4-Maleylacetoacetate <=> 4-Fumarylacetoacetate (R03181, EC 5.2.1.2). Catalysed by maleylacetoacetate isomerase: BOQ54_10205.
3-Fumarylpyruvate <=> Fumarate + Pyruvate. 3-Fumarylpyruvate + H2O <=> Fumarate + Pyruvate (R01085, EC 3.7.1.20). Catalysed by fumarylpyruvate hydrolase: BOQ54_13395.
4-Hydroxybenzoate <=> Phenol. 4-Hydroxybenzoate <=> Phenol + CO2 (R01238, EC 4.1.1.61). Catalysed by flavin prenyltransferase: BOQ54_18000.
3,4-Dihydroxybenzoate <=> 3-Carboxy-cis,cis-muconate. 3,4-Dihydroxybenzoate + Oxygen <=> 3-Carboxy-cis,cis-muconate (R01631, EC 1.13.11.3). Catalysed by protocatechuate 3,4-dioxygenase, alpha subunit: BOQ54_18965; protocatechuate 3,4-dioxygenase, beta subunit: BOQ54_18960.
Formate <=> CO2. Formate + NAD+ <=> H+ + CO2 + NADH (R00519, EC 1.17.1.9). Catalysed by formate dehydrogenase major subunit: BOQ54_04155, BOQ54_07330; formate dehydrogenase iron-sulfur subunit: BOQ54_07335; formate dehydrogenase subunit gamma: BOQ54_07340; formate dehydrogenase beta subunit: BOQ54_04160.
4-Hydroxybenzoate <=> 3,4-Dihydroxybenzoate. 4-Hydroxybenzoate + Oxygen + NADPH + H+ <=> 3,4-Dihydroxybenzoate + NADP+ + H2O (R01298, EC 1.14.13.2). Catalysed by p-hydroxybenzoate 3-monooxygenase: BOQ54_18940.
6-Hydroxynicotinate <=> 6-Oxo-1,4,5,6-tetrahydronicotinate. 6-Hydroxynicotinate + Reduced ferredoxin <=> 6-Oxo-1,4,5,6-tetrahydronicotinate + Oxidized ferredoxin (R03164, EC 1.3.7.1). Catalysed by 6-hydroxynicotinate reductase: BOQ54_00410.
6-Oxo-1,4,5,6-tetrahydronicotinate <=> 2-Formylglutarate. 6-Oxo-1,4,5,6-tetrahydronicotinate + 2 H2O <=> 2-Formylglutarate + Ammonia (R07984, EC 3.5.2.18). Catalysed by enamidase: BOQ54_00455.
S-(Hydroxymethyl)glutathione <=> S-Formylglutathione. S-(Hydroxymethyl)glutathione + NAD+ <=> S-Formylglutathione + NADH + H+ (R06983, EC 1.1.1.284). Catalysed by S-(hydroxymethyl)glutathione dehydrogenase / alcohol dehydrogenase: BOQ54_19045.
S-Formylglutathione <=> Formate. S-Formylglutathione + H2O <=> Formate + Glutathione (R00527, EC 3.1.2.12). Catalysed by S-formylglutathione hydrolase: BOQ54_19050.
2-Dehydro-3-deoxy-D-gluconate <=> (4S)-4,6-Dihydroxy-2,5-dioxohexanoate. 2-Dehydro-3-deoxy-D-gluconate + NAD+ <=> (4S)-4,6-Dihydroxy-2,5-dioxohexanoate + NADH + H+ (R01542, EC 1.1.1.127). Catalysed by 2-dehydro-3-deoxy-D-gluconate 5-dehydrogenase: BOQ54_11040.
L-Aspartate 4-semialdehyde <=> (2S,4S)-4-Hydroxy-2,3,4,5-tetrahydrodipicolinate. L-Aspartate 4-semialdehyde + Pyruvate <=> (2S,4S)-4-Hydroxy-2,3,4,5-tetrahydrodipicolinate + H2O (R10147, EC 4.3.3.7). Catalysed by 4-hydroxy-tetrahydrodipicolinate synthase: BOQ54_00695, BOQ54_01725, BOQ54_03540, BOQ54_07500, BOQ54_17750, BOQ54_18255.
5-Hydroxyectoine <=> (2S,3S)-2-Acetamido-3-hydroxy-4-aminobutyrate. 5-Hydroxyectoine + H2O <=> (2S,3S)-2-Acetamido-3-hydroxy-4-aminobutyrate (R13638, EC 3.5.4.44). Catalysed by ectoine hydrolase: BOQ54_17555.
(2S,3S)-2-Acetamido-3-hydroxy-4-aminobutyrate <=> 4-Amino-L-allothreonine. (2S,3S)-2-Acetamido-3-hydroxy-4-aminobutyrate + H2O <=> 4-Amino-L-allothreonine + Acetate (R13639, EC 3.5.1.125). Catalysed by N2-acetyl-L-2,4-diaminobutanoate deacetylase: BOQ54_17550.
3-Hydroxypimeloyl-CoA <=> 3-Oxopimeloyl-CoA. 3-Hydroxypimeloyl-CoA + NAD+ <=> 3-Oxopimeloyl-CoA + NADH + H+ (R05305, EC 1.1.1.35). Catalysed by 3-hydroxyacyl-CoA dehydrogenase / enoyl-CoA hydratase / 3-hydroxybutyryl-CoA epimerase: BOQ54_15840.
Xanthine <=> Urate. Xanthine + NAD+ + H2O <=> Urate + NADH + H+ (R02103, EC 1.17.1.4). Catalysed by xanthine dehydrogenase small subunit: BOQ54_06710; xanthine dehydrogenase large subunit: BOQ54_06715.
5-Hydroxyisourate <=> 5-Hydroxy-2-oxo-4-ureido-2,5-dihydro-1H-imidazole-5-carboxylate. 5-Hydroxyisourate + H2O <=> 5-Hydroxy-2-oxo-4-ureido-2,5-dihydro-1H-imidazole-5-carboxylate (R06601, EC 3.5.2.17). Catalysed by 5-hydroxyisourate hydrolase: BOQ54_12270.
(S)-Allantoin <=> Allantoate. (S)-Allantoin + H2O <=> Allantoate (R02425, EC 3.5.2.5). Catalysed by allantoinase: BOQ54_00105.
Urea <=> HCO3- + Ammonia. Urea + 2 H2O <=> HCO3- + 2 Ammonia (R13420, EC 3.5.1.5). Catalysed by urease subunit alpha: BOQ54_15185; urease subunit gamma/beta: BOQ54_15170.
Ammonia <=> L-Glutamine. ATP + L-Glutamate + Ammonia <=> ADP + Orthophosphate + L-Glutamine (R00253, EC 6.3.1.2). Catalysed by glutamine synthetase: BOQ54_07685, BOQ54_08985.
Allantoate <=> (S)-Ureidoglycine. Allantoate + H2O <=> (S)-Ureidoglycine + Ammonia + CO2 (R02423, EC 3.5.3.9). Catalysed by allantoate deiminase: BOQ54_01265.
(S)-Allantoin <=> (R)(-)-Allantoin (R03925, EC 5.1.99.3). Catalysed by allantoin racemase: BOQ54_19160.
Acrylic acid <=> Propenoyl-CoA. Acetyl-CoA + Acrylic acid <=> Acetate + Propenoyl-CoA (R05509, EC 2.8.3.12). Catalysed by glutaconate CoA-transferase, subunit A: BOQ54_18970; glutaconate CoA-transferase, subunit B: BOQ54_18975.
Acrylic acid <=> Acrylamide. Acrylic acid + Ammonia <=> Acrylamide + H2O (R05551, EC 3.5.1.4). Catalysed by amidase: BOQ54_06215, BOQ54_06310.
Acrylamide <=> Acrylonitrile. Acrylamide <=> Acrylonitrile + H2O (R05379, EC 4.2.1.84). Catalysed by nitrile hydratase subunit alpha: BOQ54_14255; nitrile hydratase subunit beta: BOQ54_14250.
3'-Phosphoadenylyl sulfate <=> Adenylyl sulfate. 3'-Phosphoadenylyl sulfate + H2O <=> Adenylyl sulfate + Orthophosphate (R00508, EC 3.1.3.7). Catalysed by 3'(2'), 5'-bisphosphate nucleotidase: BOQ54_15705.
O-Succinyl-L-homoserine + Hydrogen sulfide <=> L-Homocysteine + Succinate (R01288, EC 2.5.1.48). Catalysed by cystathionine gamma-synthase: BOQ54_02785.
Thiosulfate <=> Sulfite. Thiosulfate + Cyanide ion <=> Sulfite + Thiocyanate (R01931, EC 2.8.1.1). Catalysed by thiosulfate/3-mercaptopyruvate sulfurtransferase: sseA (BOQ54_08685).
D-Glucose 1-phosphate <=> UDP-glucose. UTP + D-Glucose 1-phosphate <=> Diphosphate + UDP-glucose (R00289, EC 2.7.7.9). Catalysed by UTP--glucose-1-phosphate uridylyltransferase: BOQ54_14130.
UDP-glucose <=> UDP-glucuronate. UDP-glucose + H2O + 2 NAD+ <=> UDP-glucuronate + 2 NADH + 2 H+ (R00286, EC 1.1.1.22). Catalysed by UDPglucose 6-dehydrogenase: BOQ54_08550.
O-Phospho-L-serine <=> L-Serine. O-Phospho-L-serine + H2O <=> L-Serine + Orthophosphate (R00582, EC 3.1.3.3). Catalysed by phosphoserine phosphatase: BOQ54_12480.
Ethanol <=> Acetaldehyde. Ethanol + NAD+ <=> Acetaldehyde + NADH + H+ (R00754, EC 1.1.1.1). Catalysed by S-(hydroxymethyl)glutathione dehydrogenase / alcohol dehydrogenase: BOQ54_19045; alcohol dehydrogenase, propanol-preferring: BOQ54_08710.
D-Fructose 1-phosphate <=> Glycerone phosphate. D-Fructose 1-phosphate <=> Glycerone phosphate + D-Glyceraldehyde (R02568, EC 4.1.2.13). Catalysed by fructose-bisphosphate aldolase, class II: BOQ54_13850.
D-Glucose 1-phosphate <=> alpha-D-Glucose. D-Glucose 1-phosphate + H2O <=> alpha-D-Glucose + Orthophosphate (R00947, EC 3.1.3.10). Catalysed by glucose-1-phosphatase: BOQ54_05625.
alpha-D-Glucose <=> beta-D-Glucose (R01602, EC 5.1.3.3). Catalysed by aldose 1-epimerase: BOQ54_06705.
beta-D-Glucose <=> D-Glucono-1,5-lactone. beta-D-Glucose + NAD+ <=> D-Glucono-1,5-lactone + NADH + H+ (R01520, EC 1.1.1.47). Catalysed by glucose 1-dehydrogenase: BOQ54_10025.
D-Glucono-1,5-lactone <=> D-Gluconic acid. D-Glucono-1,5-lactone + H2O <=> D-Gluconic acid (R01519, EC 3.1.1.17). Catalysed by gluconolactonase: BOQ54_10020.
beta-D-Glucose <=> D-Glucono-1,5-lactone. beta-D-Glucose + NADP+ <=> D-Glucono-1,5-lactone + NADPH + H+ (R01521, EC 1.1.1.47). Catalysed by glucose 1-dehydrogenase: BOQ54_10025.
beta-D-Glucose <=> beta-D-Glucose 6-phosphate. ATP + beta-D-Glucose <=> ADP + beta-D-Glucose 6-phosphate (R01600, EC 2.7.1.2). Catalysed by glucokinase: BOQ54_14370.
alpha-D-Glucose <=> alpha-D-Glucose 6-phosphate. ATP + alpha-D-Glucose <=> ADP + alpha-D-Glucose 6-phosphate (R01786, EC 2.7.1.2). Catalysed by glucokinase: BOQ54_14370.
D-Glucose 1-phosphate <=> alpha-D-Glucose 6-phosphate (R00959, EC 5.4.2.2). Catalysed by phosphomannomutase / phosphoglucomutase: BOQ54_16165.
myo-Inositol <=> 2,4,6/3,5-Pentahydroxycyclohexanone. myo-Inositol + NAD+ <=> 2,4,6/3,5-Pentahydroxycyclohexanone + NADH + H+ (R01183, EC 1.1.1.18). Catalysed by myo-inositol 2-dehydrogenase / D-chiro-inositol 1-dehydrogenase: BOQ54_03500, BOQ54_06370.
2,4,6/3,5-Pentahydroxycyclohexanone <=> 3D-3,5/4-Trihydroxycyclohexane-1,2-dione. 2,4,6/3,5-Pentahydroxycyclohexanone <=> 3D-3,5/4-Trihydroxycyclohexane-1,2-dione + H2O (R02782, EC 4.2.1.44). Catalysed by inosose dehydratase: BOQ54_06380.
3D-3,5/4-Trihydroxycyclohexane-1,2-dione <=> 5-Deoxy-D-glucuronate. 3D-3,5/4-Trihydroxycyclohexane-1,2-dione + H2O <=> 5-Deoxy-D-glucuronate (R08603, EC 3.7.1.22). Catalysed by 3D-(3,5/4)-trihydroxycyclohexane-1,2-dione acylhydrolase (decyclizing): BOQ54_06385.
5-Deoxy-D-glucuronate <=> 2-Deoxy-5-keto-D-gluconic acid (R08503, EC 5.3.1.30). Catalysed by 5-deoxy-glucuronate isomerase: BOQ54_06375.
2-Deoxy-5-keto-D-gluconic acid <=> 2-Deoxy-5-keto-D-gluconic acid 6-phosphate. 2-Deoxy-5-keto-D-gluconic acid + ATP <=> 2-Deoxy-5-keto-D-gluconic acid 6-phosphate + ADP (R05661, EC 2.7.1.92). Catalysed by 5-dehydro-2-deoxygluconokinase: BOQ54_06390.
Benzoyl phosphate <=> Benzoate. Benzoyl phosphate + H2O <=> Benzoate + Orthophosphate (R01421, EC 3.6.1.7). Catalysed by acylphosphatase: BOQ54_11240.
D-Glucuronate <=> D-Fructuronate (R01482, EC 5.3.1.12). Catalysed by glucuronate isomerase: BOQ54_01540.
Pyridoxamine <=> Pyridoxal. Pyridoxamine + H2O + Oxygen <=> Pyridoxal + Ammonia + Hydrogen peroxide (R01710, EC 1.4.3.5). Catalysed by pyridoxamine 5'-phosphate oxidase: BOQ54_06160.
Pyridoxine <=> Pyridoxal. Pyridoxine + Oxygen <=> Pyridoxal + Hydrogen peroxide (R01711, EC 1.4.3.5). Catalysed by pyridoxamine 5'-phosphate oxidase: BOQ54_06160.
L-Homoserine <=> O-Phospho-L-homoserine. ATP + L-Homoserine <=> ADP + O-Phospho-L-homoserine (R01771, EC 2.7.1.39). Catalysed by homoserine kinase type II: BOQ54_05635.
O-Phospho-L-homoserine <=> L-Threonine. O-Phospho-L-homoserine + H2O <=> L-Threonine + Orthophosphate (R01466, EC 4.2.3.1). Catalysed by threonine synthase: BOQ54_05780.
L-Threonine <=> Glycine. L-Threonine <=> Glycine + Acetaldehyde (R00751, EC 4.1.2.48). Catalysed by threonine aldolase: BOQ54_14100.
L-Homoserine <=> L-Aspartate 4-semialdehyde. L-Homoserine + NAD+ <=> L-Aspartate 4-semialdehyde + NADH + H+ (R01773, EC 1.1.1.3). Catalysed by homoserine dehydrogenase: BOQ54_11195.
L-Homoserine <=> L-Aspartate 4-semialdehyde. L-Homoserine + NADP+ <=> L-Aspartate 4-semialdehyde + NADPH + H+ (R01775, EC 1.1.1.3). Catalysed by homoserine dehydrogenase: BOQ54_11195.
L-Homoserine <=> O-Succinyl-L-homoserine. Succinyl-CoA + L-Homoserine <=> CoA + O-Succinyl-L-homoserine (R01777, EC 2.3.1.46). Catalysed by homoserine O-acetyltransferase/O-succinyltransferase: BOQ54_02850.
L-Rhamnose <=> L-Rhamnulose (R02437, EC 5.3.1.14). Catalysed by L-rhamnose isomerase / sugar isomerase: BOQ54_10165.
2-Dehydro-3-deoxy-L-rhamnonate <=> 2,4-Diketo-3-deoxy-L-fuconate. 2-Dehydro-3-deoxy-L-rhamnonate + NAD+ <=> 2,4-Diketo-3-deoxy-L-fuconate + NADH + H+ (R11339, EC 1.1.1.401). Catalysed by 2-dehydro-3-deoxy-L-rhamnonate dehydrogenase (NAD+): BOQ54_01270, BOQ54_04120.
D-Mannonate <=> D-Fructuronate. D-Mannonate + NAD+ <=> D-Fructuronate + NADH + H+ (R02454, EC 1.1.1.57). Catalysed by fructuronate reductase: BOQ54_01545.
epsilon-Caprolactone <=> 6-Hydroxyhexanoic acid. epsilon-Caprolactone + H2O <=> 6-Hydroxyhexanoic acid (R03751, EC 3.1.1.17). Catalysed by gluconolactonase: BOQ54_10020.
N-Succinyl-LL-2,6-diaminoheptanedioate <=> LL-2,6-Diaminoheptanedioate. N-Succinyl-LL-2,6-diaminoheptanedioate + H2O <=> Succinate + LL-2,6-Diaminoheptanedioate (R02734, EC 3.5.1.18). Catalysed by succinyl-diaminopimelate desuccinylase: BOQ54_11005, BOQ54_16005.
LL-2,6-Diaminoheptanedioate <=> meso-2,6-Diaminoheptanedioate (R02735, EC 5.1.1.7). Catalysed by diaminopimelate epimerase: BOQ54_03910.
meso-2,6-Diaminoheptanedioate <=> L-Lysine. meso-2,6-Diaminoheptanedioate <=> L-Lysine + CO2 (R00451, EC 4.1.1.20). Catalysed by diaminopimelate decarboxylase: BOQ54_04335.
L-Fuculose 1-phosphate <=> (S)-Lactaldehyde + Glycerone phosphate. L-Fuculose 1-phosphate <=> Glycerone phosphate + (S)-Lactaldehyde (R02262, EC 4.1.2.17). Catalysed by L-fuculose-phosphate aldolase: BOQ54_18535.
2-Carboxy-2,5-dihydro-5-oxofuran-2-acetate <=> 3-Carboxy-cis,cis-muconate (R03307, EC 5.5.1.2). Catalysed by 3-carboxy-cis,cis-muconate cycloisomerase: BOQ54_18985.
2-Carboxy-2,5-dihydro-5-oxofuran-2-acetate <=> 2-Oxo-2,3-dihydrofuran-5-acetate. 2-Carboxy-2,5-dihydro-5-oxofuran-2-acetate <=> 2-Oxo-2,3-dihydrofuran-5-acetate + CO2 (R03470, EC 4.1.1.44). Catalysed by 4-carboxymuconolactone decarboxylase: BOQ54_18955.
(2E)-5-Methylhexa-2,4-dienoyl-CoA <=> 3-Hydroxy-5-methylhex-4-enoyl-CoA. (2E)-5-Methylhexa-2,4-dienoyl-CoA + H2O <=> 3-Hydroxy-5-methylhex-4-enoyl-CoA (R08093, EC 4.2.1.17). Catalysed by enoyl-CoA hydratase: BOQ54_16800; 3-hydroxyacyl-CoA dehydrogenase / enoyl-CoA hydratase / 3-hydroxybutyryl-CoA epimerase: BOQ54_15840.
3-Hydroxy-5-methylhex-4-enoyl-CoA <=> 5-Methyl-3-oxo-4-hexenoyl-CoA. 3-Hydroxy-5-methylhex-4-enoyl-CoA + NAD+ <=> 5-Methyl-3-oxo-4-hexenoyl-CoA + NADH + H+ (R08094, EC 1.1.1.35). Catalysed by 3-hydroxyacyl-CoA dehydrogenase / enoyl-CoA hydratase / 3-hydroxybutyryl-CoA epimerase: BOQ54_15840.
O-Phospho-L-serine <=> 3-Phosphonooxypyruvate. O-Phospho-L-serine + 2-Oxoglutarate <=> 3-Phosphonooxypyruvate + L-Glutamate (R04173, EC 2.6.1.52). Catalysed by phosphoserine aminotransferase: BOQ54_13585.
2,3,4,5-Tetrahydrodipicolinate <=> (2S,4S)-4-Hydroxy-2,3,4,5-tetrahydrodipicolinate. 2,3,4,5-Tetrahydrodipicolinate + NAD+ + H2O <=> (2S,4S)-4-Hydroxy-2,3,4,5-tetrahydrodipicolinate + NADH + H+ (R04198, EC 1.17.1.8). Catalysed by 4-hydroxy-tetrahydrodipicolinate reductase: BOQ54_13150, BOQ54_16715.
2,3,4,5-Tetrahydrodipicolinate <=> (2S,4S)-4-Hydroxy-2,3,4,5-tetrahydrodipicolinate. 2,3,4,5-Tetrahydrodipicolinate + NADP+ + H2O <=> (2S,4S)-4-Hydroxy-2,3,4,5-tetrahydrodipicolinate + NADPH + H+ (R04199, EC 1.17.1.8). Catalysed by 4-hydroxy-tetrahydrodipicolinate reductase: BOQ54_13150, BOQ54_16715.
3-Chloro-cis,cis-muconate <=> Protoanemonin. 3-Chloro-cis,cis-muconate <=> Protoanemonin + Hydrochloric acid + CO2 (R05390, EC 5.5.1.1). Catalysed by muconate cycloisomerase: BOQ54_02980.
Protoanemonin <=> cis-Acetylacrylate. Protoanemonin + H2O <=> cis-Acetylacrylate (R05510, EC 3.1.1.45). Catalysed by carboxymethylenebutenolidase: BOQ54_10170.
2,3,4,5-Tetrahydrodipicolinate <=> N-Succinyl-2-L-amino-6-oxoheptanedioate. Succinyl-CoA + 2,3,4,5-Tetrahydrodipicolinate + H2O <=> CoA + N-Succinyl-2-L-amino-6-oxoheptanedioate (R04365, EC 2.3.1.117). Catalysed by 2,3,4,5-tetrahydropyridine-2,6-dicarboxylate N-succinyltransferase: BOQ54_16000.
N-Succinyl-LL-2,6-diaminoheptanedioate <=> N-Succinyl-2-L-amino-6-oxoheptanedioate. N-Succinyl-LL-2,6-diaminoheptanedioate + 2-Oxoglutarate <=> N-Succinyl-2-L-amino-6-oxoheptanedioate + L-Glutamate (R04475, EC 2.6.1.17). Catalysed by acetylornithine/N-succinyldiaminopimelate aminotransferase: BOQ54_02405; N-succinyldiaminopimelate aminotransferase: BOQ54_14390.
cis-4-Carboxymethylenebut-2-en-4-olide <=> 2-Maleylacetate. cis-4-Carboxymethylenebut-2-en-4-olide + H2O <=> 2-Maleylacetate (R03893, EC 3.1.1.45). Catalysed by carboxymethylenebutenolidase: BOQ54_10170.
Chloroacetaldehyde <=> Chloroacetic acid. Chloroacetaldehyde + NAD+ + H2O <=> Chloroacetic acid + NADH + H+ (R05286, EC 1.2.1.3). Catalysed by aldehyde dehydrogenase (NAD+): BOQ54_10980, BOQ54_17310, BOQ54_17645.
Chloroacetic acid <=> Glycolate. Chloroacetic acid + H2O <=> Glycolate + Hydrochloric acid (R05287, EC 3.8.1.2, 3.8.1.3). Catalysed by 2-haloacid dehalogenase: BOQ54_04140, BOQ54_08645, BOQ54_16170, BOQ54_16935; haloacetate dehalogenase: BOQ54_05510.
4-Methylmuconolactone <=> 3-Methyl-cis,cis-hexadienedioate (R05300, EC 5.5.1.1). Catalysed by muconate cycloisomerase: BOQ54_02980.
trans-3-Chloro-2-propene-1-ol <=> trans-3-Chloroallyl aldehyde. trans-3-Chloro-2-propene-1-ol + NAD+ <=> trans-3-Chloroallyl aldehyde + NADH + H+ (R05233, EC 1.1.1.1). Catalysed by S-(hydroxymethyl)glutathione dehydrogenase / alcohol dehydrogenase: BOQ54_19045; alcohol dehydrogenase, propanol-preferring: BOQ54_08710.
trans-3-Chloroallyl aldehyde <=> trans-3-Chloroacrylic acid. trans-3-Chloroallyl aldehyde + H2O <=> trans-3-Chloroacrylic acid + 2 H+ (R05237, EC 1.2.1.3). Catalysed by aldehyde dehydrogenase (NAD+): BOQ54_10980, BOQ54_17310, BOQ54_17645.
cis-3-Chloro-2-propene-1-ol <=> cis-3-Chloroallyl aldehyde. cis-3-Chloro-2-propene-1-ol + NAD+ <=> cis-3-Chloroallyl aldehyde + NADH + H+ (R05234, EC 1.1.1.1). Catalysed by S-(hydroxymethyl)glutathione dehydrogenase / alcohol dehydrogenase: BOQ54_19045; alcohol dehydrogenase, propanol-preferring: BOQ54_08710.
cis-3-Chloroallyl aldehyde <=> cis-3-Chloroacrylic acid. cis-3-Chloroallyl aldehyde + H2O <=> cis-3-Chloroacrylic acid + 2 H+ (R05238, EC 1.2.1.3). Catalysed by aldehyde dehydrogenase (NAD+): BOQ54_10980, BOQ54_17310, BOQ54_17645.
Fluorene <=> Fluoren-9-ol. Fluorene + Oxygen + NADH + H+ <=> Fluoren-9-ol + NAD+ + H2O (R05422, EC 1.14.12.12, 1.14.12.-). Catalysed by naphthalene 1,2-dioxygenase ferredoxin reductase component: BOQ54_10960.
Fluorene <=> (+)-(3S,4R)-cis-3,4-Dihydroxy-3,4-dihydrofluorene. Fluorene + Oxygen + NADH + H+ <=> (+)-(3S,4R)-cis-3,4-Dihydroxy-3,4-dihydrofluorene + NAD+ (R05423, EC 1.14.12.12). Catalysed by naphthalene 1,2-dioxygenase ferredoxin reductase component: BOQ54_10960.
Ethylbenzene <=> Styrene. Ethylbenzene <=> Styrene + 2 H+ (R05424, EC 1.14.12.12). Catalysed by naphthalene 1,2-dioxygenase ferredoxin reductase component: BOQ54_10960.
Ethylbenzene <=> (S)-1-Phenylethanol. Ethylbenzene + Oxygen + NADH + H+ <=> (S)-1-Phenylethanol + NAD+ + H2O (R05425, EC 1.14.12.12). Catalysed by naphthalene 1,2-dioxygenase ferredoxin reductase component: BOQ54_10960.
Acetophenone <=> 2-Hydroxyacetophenone. 2 Acetophenone + Oxygen <=> 2 2-Hydroxyacetophenone (R05427, EC 1.14.12.12). Catalysed by naphthalene 1,2-dioxygenase ferredoxin reductase component: BOQ54_10960.
(S)-1-Phenylethanol <=> Acetophenone. (S)-1-Phenylethanol + Oxygen + NADH + H+ <=> Acetophenone + NAD+ + 2 H2O (R05426, EC 1.14.12.12). Catalysed by naphthalene 1,2-dioxygenase ferredoxin reductase component: BOQ54_10960.
3-(3-Hydroxyphenyl)propanoic acid <=> 3-(2,3-Dihydroxyphenyl)propanoate. 3-(3-Hydroxyphenyl)propanoic acid + Oxygen + NADH + H+ <=> 3-(2,3-Dihydroxyphenyl)propanoate + H2O + NAD+ (R06786, EC 1.14.13.127). Catalysed by 3-(3-hydroxy-phenyl)propionate hydroxylase: BOQ54_10225.
cis-2-Chloro-4-carboxymethylenebut-2-en-1,4-olide <=> 2-Chloromaleylacetate. cis-2-Chloro-4-carboxymethylenebut-2-en-1,4-olide + H2O <=> 2-Chloromaleylacetate (R05511, EC 3.1.1.45). Catalysed by carboxymethylenebutenolidase: BOQ54_10170.
trans-4-Carboxymethylenebut-2-en-4-olide <=> 2-Maleylacetate. trans-4-Carboxymethylenebut-2-en-4-olide + H2O <=> 2-Maleylacetate (R06838, EC 3.1.1.45). Catalysed by carboxymethylenebutenolidase: BOQ54_10170.
D-Mannonate <=> 2-Dehydro-3-deoxy-D-gluconate. D-Mannonate <=> 2-Dehydro-3-deoxy-D-gluconate + H2O (R05606, EC 4.2.1.8). Catalysed by mannonate dehydratase: BOQ54_07870, BOQ54_11045.
2,5-Dichloro-carboxymethylenebut-2-en-4-olide <=> 2,5-Dichloro-4-oxohex-2-enedioate. 2,5-Dichloro-carboxymethylenebut-2-en-4-olide + H2O <=> 2,5-Dichloro-4-oxohex-2-enedioate (R06835, EC 3.1.1.45). Catalysed by carboxymethylenebutenolidase: BOQ54_10170.
4-Hydroxyphenacyl alcohol <=> 4-Hydroxybenzoate. 4-Hydroxyphenacyl alcohol + Oxygen <=> 4-Hydroxybenzoate + Formate (R01305, EC 1.13.11.41). Catalysed by 2,4'-dihydroxyacetophenone dioxygenase: BOQ54_12370.
1-Methylnaphthalene <=> cis-1,2-Dihydroxy-1,2-dihydro-8-methylnaphthalene. 1-Methylnaphthalene + Oxygen + NADH + H+ <=> cis-1,2-Dihydroxy-1,2-dihydro-8-methylnaphthalene + NAD+ (R06909, EC 1.14.12.12). Catalysed by naphthalene 1,2-dioxygenase ferredoxin reductase component: BOQ54_10960.
1-Hydroxymethylnaphthalene <=> 1-Naphthaldehyde. 1-Hydroxymethylnaphthalene + NAD+ <=> 1-Naphthaldehyde + NADH + H+ (R06917, EC 1.1.1.1). Catalysed by S-(hydroxymethyl)glutathione dehydrogenase / alcohol dehydrogenase: BOQ54_19045; alcohol dehydrogenase, propanol-preferring: BOQ54_08710.
(2-Naphthyl)methanol <=> 2-Naphthaldehyde. (2-Naphthyl)methanol + NAD+ <=> 2-Naphthaldehyde + NADH + H+ (R06927, EC 1.1.1.1). Catalysed by S-(hydroxymethyl)glutathione dehydrogenase / alcohol dehydrogenase: BOQ54_19045; alcohol dehydrogenase, propanol-preferring: BOQ54_08710.
(2-Naphthyl)methanol <=> cis-1,2-Dihydroxy-1,2-dihydro-7-hydroxymethylnaphthalene. (2-Naphthyl)methanol + Oxygen + NADH + H+ <=> cis-1,2-Dihydroxy-1,2-dihydro-7-hydroxymethylnaphthalene + NAD+ (R06930, EC 1.14.12.12). Catalysed by naphthalene 1,2-dioxygenase ferredoxin reductase component: BOQ54_10960.
2-Methylnaphthalene <=> cis-1,2-Dihydroxy-1,2-dihydro-7-methylnaphthalene. 2-Methylnaphthalene + Oxygen + NADH + H+ <=> cis-1,2-Dihydroxy-1,2-dihydro-7-methylnaphthalene + NAD+ (R06937, EC 1.14.12.12). Catalysed by naphthalene 1,2-dioxygenase ferredoxin reductase component: BOQ54_10960.
Phenylacetonitrile <=> 2-Phenylacetamide. Phenylacetonitrile + H2O <=> 2-Phenylacetamide (R07854, EC 4.2.1.84). Catalysed by nitrile hydratase subunit alpha: BOQ54_14255; nitrile hydratase subunit beta: BOQ54_14250.
2-Phenylacetamide <=> Phenylacetic acid. 2-Phenylacetamide + H2O <=> Phenylacetic acid + Ammonia (R02540, EC 3.5.1.4). Catalysed by amidase: BOQ54_06215, BOQ54_06310.
Anthracene <=> Anthracene-cis-1,2-dihydrodiol. Anthracene + Oxygen + NADH + H+ <=> Anthracene-cis-1,2-dihydrodiol + NAD+ (R07704, EC 1.14.12.12). Catalysed by naphthalene 1,2-dioxygenase ferredoxin reductase component: BOQ54_10960.
Nitrobenzene <=> Catechol. Nitrobenzene + Oxygen + NADH + H+ <=> Catechol + Nitrite + NAD+ (R07706, EC 1.14.12.23). Catalysed by naphthalene 1,2-dioxygenase ferredoxin reductase component: BOQ54_10960.
Bromoxynil <=> 3,5-Dibromo-4-hydroxybenzamide. Bromoxynil + H2O <=> 3,5-Dibromo-4-hydroxybenzamide (R07780, EC 4.2.1.84). Catalysed by nitrile hydratase subunit alpha: BOQ54_14255; nitrile hydratase subunit beta: BOQ54_14250.
Benzonitrile <=> Benzamide. Benzonitrile + H2O <=> Benzamide (R05596, EC 4.2.1.84). Catalysed by nitrile hydratase subunit alpha: BOQ54_14255; nitrile hydratase subunit beta: BOQ54_14250.
Benzamide <=> Benzoate. Benzamide + H2O <=> Benzoate + Ammonia (R05590, EC 3.5.1.4). Catalysed by amidase: BOQ54_06215, BOQ54_06310.
Links (R)-(+)-Citronellal and Citronellate. (R)-(+)-Citronellal + NAD+ + H2O <=> Citronellate + NADH + H+ (R08087, EC 1.2.1.-). Catalysed by citronellol/citronellal dehydrogenase: BOQ54_06025.
Links (S)-(-)-Citronellal and Citronellate. (S)-(-)-Citronellal + NAD+ + H2O <=> Citronellate + NADH + H+ (R08096, EC 1.2.1.-). Catalysed by citronellol/citronellal dehydrogenase: BOQ54_06025.
5-Fluoromuconolactone <=> 2-Maleylacetate. 5-Fluoromuconolactone + H2O <=> 2-Maleylacetate + Hydrofluoric acid (R08120, EC 3.1.1.45). Catalysed by carboxymethylenebutenolidase: BOQ54_10170.
3-Fluoro-cis,cis-muconate <=> 4-Fluoromuconolactone (R08116, EC 5.5.1.1). Catalysed by muconate cycloisomerase: BOQ54_02980.
4-Fluoromuconolactone <=> 2-Maleylacetate. 4-Fluoromuconolactone + H2O <=> 2-Maleylacetate + Hydrofluoric acid (R08121, EC 3.1.1.45). Catalysed by carboxymethylenebutenolidase: BOQ54_10170.
L-Fucose <=> L-Fucono-1,5-lactone. L-Fucose + NAD+ <=> L-Fucono-1,5-lactone + NADH + H+ (R08926, EC 1.1.1.122). Catalysed by D-threo-aldose 1-dehydrogenase: BOQ54_01515.
L-Fucono-1,5-lactone <=> L-Fuconate. L-Fucono-1,5-lactone + H2O <=> L-Fuconate (R10689, EC 3.1.1.120). Catalysed by L-fucono-1,5-lactonase: BOQ54_04130.
2-Dehydro-3-deoxy-L-fuconate <=> 2,4-Diketo-3-deoxy-L-fuconate. 2-Dehydro-3-deoxy-L-fuconate + NAD+ <=> 2,4-Diketo-3-deoxy-L-fuconate + NADH + H+ (R10690, EC 1.1.1.434). Catalysed by 2-dehydro-3-deoxy-L-fuconate 4-dehydrogenase: BOQ54_14680, BOQ54_17655.
2,3,5-Trichlorodienelactone <=> 2,3,5-Trichloromaleylacetate. 2,3,5-Trichlorodienelactone + H2O <=> 2,3,5-Trichloromaleylacetate (R09136, EC 3.1.1.45). Catalysed by carboxymethylenebutenolidase: BOQ54_10170.
Benzo[a]pyrene <=> Benzo[a]pyrene-cis-9,10-dihydrodiol. Benzo[a]pyrene + Oxygen + NADH + H+ <=> Benzo[a]pyrene-cis-9,10-dihydrodiol + NAD+ (R09159, EC 1.14.12.12). Catalysed by naphthalene 1,2-dioxygenase ferredoxin reductase component: BOQ54_10960.
3-Chloro-2-methyldienelactone <=> 3-Chloro-2-methylmaleylacetate. 3-Chloro-2-methyldienelactone + H2O <=> 3-Chloro-2-methylmaleylacetate (R09220, EC 3.1.1.45). Catalysed by carboxymethylenebutenolidase: BOQ54_10170.
2-Chloro-5-methyl-cis-dienelactone <=> 2-Chloro-5-methylmaleylacetate. 2-Chloro-5-methyl-cis-dienelactone + H2O <=> 2-Chloro-5-methylmaleylacetate (R09222, EC 3.1.1.45). Catalysed by carboxymethylenebutenolidase: BOQ54_10170.
2,4-Dinitrotoluene <=> 4-Methyl-5-nitrocatechol. 2,4-Dinitrotoluene + NADH + Oxygen + H+ <=> 4-Methyl-5-nitrocatechol + NAD+ + Nitrite (R09233, EC 1.14.12.24). Catalysed by naphthalene 1,2-dioxygenase ferredoxin reductase component: BOQ54_10960.
1D-chiro-Inositol <=> 1-Keto-D-chiro-inositol. 1D-chiro-Inositol + NAD+ <=> 1-Keto-D-chiro-inositol + NADH + H+ (R09951, EC 1.1.1.369). Catalysed by myo-inositol 2-dehydrogenase / D-chiro-inositol 1-dehydrogenase: BOQ54_03500, BOQ54_06370.
1-Keto-D-chiro-inositol <=> 2,4,6/3,5-Pentahydroxycyclohexanone (R09952, EC 5.3.99.11). Catalysed by 2-keto-myo-inositol isomerase: BOQ54_05105.
Links beta-Citronellol and (R)-(+)-Citronellal. beta-Citronellol + NAD+ <=> (R)-(+)-Citronellal + NADH + H+ (R10125, EC 1.1.1.-). Catalysed by citronellol/citronellal dehydrogenase: BOQ54_06025.
Links (-)-Citronellol and (S)-(-)-Citronellal. (-)-Citronellol + NAD+ <=> (S)-(-)-Citronellal + NADH + H+ (R10126, EC 1.1.1.-). Catalysed by citronellol/citronellal dehydrogenase: BOQ54_06025.

## Other genes on the map
BOQ54_11035: 5-dehydro-4-deoxy-D-glucuronate isomerase [K01815; EC 5.3.1.17]
BOQ54_01510: fucose-binding protein [K02431; EC 5.1.3.29]
BOQ54_12135: 2Fe-2S ferredoxin [K04755]

## Modules complete in this genome
Pentose phosphate pathway, non-oxidative phase, fructose-6P => ribose-5P (M00007)
Denitrification, nitrate => nitrogen (M00529)
Assimilatory nitrate reduction, nitrate => ammonia (M00531)
Phosphate acetyltransferase-acetate kinase pathway, acetyl-CoA => acetate (M00579)
CAM (Crassulacean acid metabolism), light (M00169)
Ectoine degradation, ectoine => aspartate (M00919)
Sulfide oxidation, sulfide => sulfur (M00985)
